Path2Models BMID000000142373: Alanine, aspartate and glutamate metabolism
Organism: Zymomonas mobilis subsp. mobilis ATCC 29191
24 reactions and 18 genes.
The model assigns no subsystems; reactions are grouped by the KEGG pathway of their KEGG reaction, so a group may be only a fragment of its pathway. Arrows are two-way because the pipeline did not curate directions.

1. 5-phosphoribosylamine:diphosphate phospho-alpha-D-ribosyltransferase (glutamate-amidating) (MNXR55597_i), EC 2.4.2.14
   H2O + L-glutamine zwitterion + 5-phosphoribosyl diphosphate <=> diphosphate(3-) + 5-phosphonato-D-ribosylaminium(1-) + L-glutamate  (intracellular)
   Genes: ZZ6_1542

2. hydrogen-carbonate:L-glutamine amido-ligase (ADP-forming, carbamate-phosphorylating) (MNXR33037_i), EC 6.3.5.5
   H2O + 2 ATP + L-glutamine zwitterion + bicarbonate <=> 2 H(+) + carbamoyl phosphate(2-) + 2 ADP + L-glutamate + phosphate  (intracellular)
   Genes: ZZ6_1496 or ZZ6_1497

3. carbamoyl-phosphate:L-aspartate carbamoyltransferase (MNXR856_i), EC 2.1.3.2
   H(+) + N-carbamoyl-L-aspartate(2-) + phosphate <=> carbamoyl phosphate(2-) + L-aspartate(1-)  (intracellular)
   Genes: ZZ6_0499

4. IMP:L-aspartate ligase (GDP-forming) (MNXR54990_i), EC 6.3.4.4
   H(+) + IMP(2-) + L-aspartate(1-) + GTP <=> 2 H(+) + GDP(2-) + N(6)-(1,2-dicarboxylatoethyl)-AMP(4-) + phosphate  (intracellular)
   Genes: ZZ6_1430

5. N6-(1,2-dicarboxyethyl)AMP AMP-lyase (fumarate-forming) (MNXR514_i), EC 4.3.2.2
   AMP + fumarate(2-) <=> N(6)-(1,2-dicarboxylatoethyl)-AMP(4-)  (intracellular)
   Genes: ZZ6_0617

6. L-aspartate 4-carboxy-lyase (L-alanine-forming) (MNXR5617_i), EC 4.1.1.12
   H(+) + L-aspartate(1-) <=> CO(2) + L-alanine zwitterion  (intracellular)
   Genes: ZZ6_1435

7. L-Alanine:2-oxoglutarate aminotransferase (MNXR32635_i), EC 2.6.1.2
   pyruvate + L-glutamate <=> 2-oxoglutarate + L-alanine zwitterion  (intracellular)
   Genes: ZZ6_0904

8. L-Aspartate:2-oxoglutarate aminotransferase (MNXR32641_i), EC 2.6.1.1
   oxaloacetate + L-glutamate <=> 2-oxoglutarate + L-aspartate(1-)  (intracellular)
   Genes: ZZ6_0904

9. L-Glutamate:NADP+ oxidoreductase (transaminating) (MNXR31609_i), EC 1.4.1.13
   H(+) + 2-oxoglutarate + L-glutamine zwitterion + NADPH <=> NADP(+) + 2 L-glutamate  (intracellular)
   Genes: ZZ6_0209 or ZZ6_0210 or ZZ6_0904

10. L-glutamate:NAD+ oxidoreductase (transaminating) (MNXR31608_i), EC 1.4.1.14
   H(+) + NADH(2-) + 2-oxoglutarate + L-glutamine zwitterion <=> NAD(+) + 2 L-glutamate  (intracellular)
   Genes: ZZ6_0209 or ZZ6_0210 or ZZ6_0904

11. L-Glutamate:ammonia ligase (ADP-forming) (MNXR32767_i), EC 6.3.1.2
   H(+) + L-glutamine zwitterion + ADP + phosphate <=> NH4(+) + ATP + L-glutamate  (intracellular)
   Genes: ZZ6_0773

12. L-glutamine:D-fructose-6-phosphate isomerase (deaminating) (MNXR37162_i), EC 2.6.1.16
   L-glutamine zwitterion + beta-D-fructofuranose 6-phosphate(2-) <=> 2-ammonio-2-deoxy-D-glucopyranose 6-phosphate(1-) + L-glutamate  (intracellular)
   Genes: ZZ6_1146

13. L-Glutamine amidohydrolase (MNXR32746_i), EC 1.4.1.13, 1.4.7.1, 3.5.1.2, 3.5.1.38, 4.3.3.6, 6.3.5.4, 6.3.5.5
   H2O + L-glutamine zwitterion <=> NH4(+) + L-glutamate  (intracellular)
   Genes: ZZ6_0773

14. L-aspartate:L-glutamine amido-ligase (AMP-forming) (MNXR33036_i), EC 6.3.5.4
   H2O + ATP + L-glutamine zwitterion + L-aspartate(1-) <=> H(+) + diphosphate(3-) + AMP + L-asparagine zwitterion + L-glutamate  (intracellular)
   Genes: ZZ6_1434 or ZZ6_0209 or ZZ6_0210

15. L-Asparagine amidohydrolase (MNXR842_i), EC 3.5.1.1, 3.5.1.38, 3.5.5.4
   NH4(+) + L-aspartate(1-) <=> L-asparagine zwitterion + H2O  (intracellular)
   Genes: ZZ6_1434

16. L-aspartate:ammonia ligase (AMP-forming) (MNXR844_i), EC 6.3.1.1, 6.3.5.4
   H(+) + diphosphate(3-) + AMP + L-asparagine zwitterion <=> NH4(+) + ATP + L-aspartate(1-)  (intracellular)
   Genes: ZZ6_1434

17. aspartate racemase (MNXR6487_i), EC 5.1.1.13
   D-aspartate(1-) <=> L-aspartate(1-)  (intracellular)
   Genes: ZZ6_0878

18. L-Aspartic acid:oxygen oxidoreductase (deaminating) (MNXR863_i), EC 1.4.3.15, 1.4.3.16, 1.4.3.2
   H2O + dioxygen + L-aspartate(1-) <=> NH4(+) + hydrogen peroxide + oxaloacetate  (intracellular)
   Genes: ZZ6_1061

19. L-glutamate:NAD+ oxidoreductase (deaminating) (MNXR32818_i), EC 1.4.1.2, 1.4.1.3, 1.4.1.4
   H2O + NAD(+) + L-glutamate <=> H(+) + NADH(2-) + NH4(+) + 2-oxoglutarate  (intracellular)
   Genes: ZZ6_0209 or ZZ6_0210 or ZZ6_0904

20. L-Glutamate:NADP+ oxidoreductase (deaminating) (MNXR33333_i), EC 1.4.1.13, 1.4.1.2, 1.4.1.3, 1.4.1.4
   H2O + NADP(+) + L-glutamate <=> H(+) + NH4(+) + 2-oxoglutarate + NADPH  (intracellular)
   Genes: ZZ6_0209 or ZZ6_0210 or ZZ6_0904

21. Succinate-semialdehyde:NAD+ oxidoreductase (MNXR4909_i), EC 1.2.1.16, 1.2.1.24
   2 H(+) + NADH(2-) + succinate(2-) <=> 4-oxobutanoate + H2O + NAD(+)  (intracellular)
   Genes: ZZ6_1369

22. Succinate-semialdehyde:NADP+ oxidoreductase (MNXR4910_i), EC 1.2.1.16, 1.2.1.79
   2 H(+) + succinate(2-) + NADPH <=> 4-oxobutanoate + H2O + NADP(+)  (intracellular)
   Genes: ZZ6_1369

23. L-Citrulline:L-aspartate ligase (AMP-forming) (MNXR783_i), EC 6.3.4.5
   H(+) + diphosphate(3-) + AMP + (N(omega)-L-arginino)succinate(1-) <=> L-citrulline zwitterion + ATP + L-aspartate(1-)  (intracellular)
   Genes: ZZ6_0278

24. 2-(Nomega-L-arginino)succinate arginine-lyase (fumarate-forming) (MNXR782_i), EC 4.3.2.1
   L-argininium(1+) + fumarate(2-) <=> (N(omega)-L-arginino)succinate(1-)  (intracellular)
   Genes: ZZ6_1354

Genes: ZZ6_1542, ZZ6_0617, ZZ6_1430, ZZ6_1496, ZZ6_1497, ZZ6_0499, ZZ6_1435, ZZ6_1434, ZZ6_0878, ZZ6_1061, ZZ6_0904, ZZ6_0278, ZZ6_1354, ZZ6_1369, ZZ6_0209, ZZ6_0210, ZZ6_0773, ZZ6_1146